A KEGG organism pathway
Organism: Synechococcus sp. CC9605 (Prokaryotes > Bacteria > Cyanobacteriota > Synechococcus) (part 2 of 2)
The steps and any description are KEGG's general ones. This genome's genes are matched to them by orthology.

Reaction sequence 13 (genes listed for only part of it)
1. GTP => 2,5-Diamino-6-(5-phospho-D-ribosylamino)pyrimidin-4(3H)-one. GTP + 4 H2O <=> Formate + 2,5-Diamino-6-(5-phospho-D-ribosylamino)pyrimidin-4(3H)-one + 2 Orthophosphate (R00425, EC 3.5.4.25). Catalysed by 3,4-dihydroxy 2-butanone 4-phosphate synthase / GTP cyclohydrolase II: Syncc9605_1390.
2. 2,5-Diamino-6-(5-phospho-D-ribosylamino)pyrimidin-4(3H)-one => 5-Amino-6-(5'-phosphoribosylamino)uracil. 2,5-Diamino-6-(5-phospho-D-ribosylamino)pyrimidin-4(3H)-one + H2O <=> 5-Amino-6-(5'-phosphoribosylamino)uracil + Ammonia (R03459, EC 3.5.4.26). Catalysed by diaminohydroxyphosphoribosylaminopyrimidine deaminase / 5-amino-6-(5-phosphoribosylamino)uracil reductase: Syncc9605_0922.
3. 5-Amino-6-(5'-phosphoribosylamino)uracil => 5-Amino-6-(5'-phospho-D-ribitylamino)uracil. 5-Amino-6-(5'-phospho-D-ribitylamino)uracil + NADP+ <=> 5-Amino-6-(5'-phosphoribosylamino)uracil + NADPH + H+ (R03458, EC 1.1.1.193). Catalysed by diaminohydroxyphosphoribosylaminopyrimidine deaminase / 5-amino-6-(5-phosphoribosylamino)uracil reductase: Syncc9605_0922.
4. 5-Amino-6-(5'-phospho-D-ribitylamino)uracil => 5-Amino-6-(1-D-ribitylamino)uracil. Reaction R07280. No gene is listed for this step.
5. New starting compound: D-Ribulose 5-phosphate => L-3,4-Dihydroxybutan-2-one 4-phosphate. D-Ribulose 5-phosphate <=> L-3,4-Dihydroxybutan-2-one 4-phosphate + Formate (R07281, EC 4.1.99.12). Catalysed by 3,4-dihydroxy 2-butanone 4-phosphate synthase / GTP cyclohydrolase II: Syncc9605_1390.
6. 5-Amino-6-(1-D-ribitylamino)uracil + L-3,4-Dihydroxybutan-2-one 4-phosphate => 6,7-Dimethyl-8-(D-ribityl)lumazine. 5-Amino-6-(1-D-ribitylamino)uracil + L-3,4-Dihydroxybutan-2-one 4-phosphate <=> 6,7-Dimethyl-8-(D-ribityl)lumazine + 2 H2O + Orthophosphate (R04457, EC 2.5.1.78). Catalysed by 6,7-dimethyl-8-ribityllumazine synthase: Syncc9605_0077.
7. 6,7-Dimethyl-8-(D-ribityl)lumazine => Riboflavin. 2 6,7-Dimethyl-8-(D-ribityl)lumazine <=> Riboflavin + 5-Amino-6-(1-D-ribitylamino)uracil (R00066, EC 2.5.1.9). Catalysed by riboflavin synthase: Syncc9605_0604.
8. Riboflavin => FMN. ATP + Riboflavin <=> ADP + FMN (R00549, EC 2.7.1.26). Catalysed by riboflavin kinase / FMN adenylyltransferase: Syncc9605_0897.
9. FMN => FAD. ATP + FMN <=> Diphosphate + FAD (R00161, EC 2.7.7.2). Catalysed by riboflavin kinase / FMN adenylyltransferase: Syncc9605_0897.

Reaction sequence 14 (genes listed for only part of it)
1. Cob(II)yrinate a,c diamide => Adenosyl cobyrinate a,c diamide. 2 ATP + 2 Cob(II)yrinate a,c diamide + [Reduced NADPH---hemoprotein reductase] <=> 2 Triphosphate + 2 Adenosyl cobyrinate a,c diamide + [Oxidized NADPH---hemoprotein reductase] (R12184, EC 2.5.1.17). Catalysed by cob(I)alamin adenosyltransferase: Syncc9605_0271; cob(I)alamin adenosyltransferase: Syncc9605_0391, Syncc9605_0713.
2. Adenosyl cobyrinate a,c diamide => Adenosyl cobyrinate hexaamide. Adenosyl cobyrinate a,c diamide + 4 L-Glutamine + 4 ATP + 4 H2O <=> Adenosyl cobyrinate hexaamide + 4 L-Glutamate + 4 Orthophosphate + 4 ADP (R05225, EC 6.3.5.10). Catalysed by adenosylcobyric acid synthase: Syncc9605_0766.
3. Adenosyl cobyrinate hexaamide => Adenosyl cobinamide. ATP + Adenosyl cobyrinate hexaamide + (R)-1-Aminopropan-2-ol <=> ADP + Orthophosphate + Adenosyl cobinamide (R07302, EC 6.3.1.10). Catalysed by adenosylcobinamide-phosphate synthase: Syncc9605_0838.
4. Adenosyl cobinamide => Adenosyl cobinamide phosphate. Adenosyl cobinamide + ATP <=> Adenosyl cobinamide phosphate + ADP (R05221, EC 2.7.1.156). Catalysed by adenosylcobinamide kinase / adenosylcobinamide-phosphate guanylyltransferase: Syncc9605_1328. Alternatively: Adenosyl cobinamide + GTP <=> Adenosyl cobinamide phosphate + GDP (R06558, EC 2.7.1.156). Catalysed by adenosylcobinamide kinase / adenosylcobinamide-phosphate guanylyltransferase: Syncc9605_1328.
- Alternative to steps 3-4: Adenosyl cobyrinate hexaamide => Adenosyl cobinamide phosphate. Adenosyl cobyrinate hexaamide + D-1-Aminopropan-2-ol O-phosphate + ATP <=> Adenosyl cobinamide phosphate + ADP + Orthophosphate (R06529, EC 6.3.1.10). Catalysed by adenosylcobinamide-phosphate synthase: Syncc9605_0838.
5. Adenosyl cobinamide phosphate => Adenosine-GDP-cobinamide. Adenosyl cobinamide phosphate + GTP <=> Adenosine-GDP-cobinamide + Diphosphate (R05222, EC 2.7.7.62). Catalysed by adenosylcobinamide kinase / adenosylcobinamide-phosphate guanylyltransferase: Syncc9605_1328.
6. New starting compound: Dimethylbenzimidazole => N1-(5-Phospho-alpha-D-ribosyl)-5,6-dimethylbenzimidazole. Reaction R04148. No gene is listed for this step.
7. N1-(5-Phospho-alpha-D-ribosyl)-5,6-dimethylbenzimidazole => alpha-Ribazole. Reaction R04594. No gene is listed for this step.
8. Adenosine-GDP-cobinamide + alpha-Ribazole => Cobamide coenzyme. Cobamide coenzyme + GMP <=> Adenosine-GDP-cobinamide + alpha-Ribazole (R05223, EC 2.7.8.26). Catalysed by adenosylcobinamide-GDP ribazoletransferase: Syncc9605_0239.

Reaction sequence 15
1. L-Glutamine => Carbamoyl phosphate. 2 ATP + L-Glutamine + HCO3- + H2O <=> 2 ADP + Orthophosphate + L-Glutamate + Carbamoyl phosphate (R00575, EC 6.3.5.5). Catalysed by carbamoyl-phosphate synthase large subunit: Syncc9605_1819; carbamoyl-phosphate synthase small subunit: Syncc9605_1152.
2. Carbamoyl phosphate => N-Carbamoyl-L-aspartate. Carbamoyl phosphate + L-Aspartate <=> Orthophosphate + N-Carbamoyl-L-aspartate (R01397, EC 2.1.3.2). Catalysed by aspartate carbamoyltransferase catalytic subunit: Syncc9605_0292, Syncc9605_2634.
3. N-Carbamoyl-L-aspartate => (S)-Dihydroorotate. (S)-Dihydroorotate + H2O <=> N-Carbamoyl-L-aspartate (R01993, EC 3.5.2.3). Catalysed by dihydroorotase: Syncc9605_0700, Syncc9605_0986.
4. (S)-Dihydroorotate => Orotate. (S)-Dihydroorotate + Quinone <=> Orotate + Hydroquinone (R01868, EC 1.3.5.2). Catalysed by dihydroorotate dehydrogenase: Syncc9605_2465.
5. Orotate + 5-Phospho-alpha-D-ribose 1-diphosphate => Orotidine 5'-phosphate. Orotidine 5'-phosphate + Diphosphate <=> Orotate + 5-Phospho-alpha-D-ribose 1-diphosphate (R01870, EC 2.4.2.10). Catalysed by orotate phosphoribosyltransferase: Syncc9605_0231.
6. Orotidine 5'-phosphate => UMP. Orotidine 5'-phosphate <=> UMP + CO2 (R00965, EC 4.1.1.23). Catalysed by orotidine-5'-phosphate decarboxylase: Syncc9605_2100.

Reaction sequence 16 (genes listed for only part of it)
1. Sulfur-carrier protein => Adenylyl-[sulfur-carrier protein]. Reaction R07459. No gene is listed for this step.
2. Adenylyl-[sulfur-carrier protein] => Thiocarboxy-[sulfur-carrier protein]. Reaction R07461. No gene is listed for this step.
3. New starting compound: Glycine => Iminoglycine. Glycine + Oxygen <=> Iminoglycine + Hydrogen peroxide (R07463, EC 1.4.3.19). Catalysed by glycine oxidase: Syncc9605_2498, Syncc9605_2673.
4. 1-Deoxy-D-xylulose 5-phosphate + Iminoglycine + Thiocarboxy-[sulfur-carrier protein] => 2-[(2R,5Z)-2-Carboxy-4-methylthiazol-5(2H)-ylidene]ethyl phosphate. 1-Deoxy-D-xylulose 5-phosphate + Iminoglycine + Thiocarboxy-[sulfur-carrier protein] <=> 2-[(2R,5Z)-2-Carboxy-4-methylthiazol-5(2H)-ylidene]ethyl phosphate + Sulfur-carrier protein + 2 H2O (R10247, EC 2.8.1.10). Catalysed by thiazole synthase: Syncc9605_0054.
5. 2-[(2R,5Z)-2-Carboxy-4-methylthiazol-5(2H)-ylidene]ethyl phosphate => 2-(2-Carboxy-4-methylthiazol-5-yl)ethyl phosphate. Reaction R09977. No gene is listed for this step.
6. New starting compound: Aminoimidazole ribotide => 4-Amino-2-methyl-5-(phosphooxymethyl)pyrimidine. Aminoimidazole ribotide + S-Adenosyl-L-methionine <=> 4-Amino-2-methyl-5-(phosphooxymethyl)pyrimidine + 5'-Deoxyadenosine + L-Methionine + Formate + CO (R03472, EC 4.1.99.17). Catalysed by phosphomethylpyrimidine synthase: Syncc9605_0123.
7. 4-Amino-2-methyl-5-(phosphooxymethyl)pyrimidine => 4-Amino-5-hydroxymethyl-2-methylpyrimidine diphosphate. Reaction R04509. No gene is listed for this step.
8. 4-Amino-5-hydroxymethyl-2-methylpyrimidine diphosphate + 2-(2-Carboxy-4-methylthiazol-5-yl)ethyl phosphate => Thiamin monophosphate. 4-Amino-5-hydroxymethyl-2-methylpyrimidine diphosphate + 2-(2-Carboxy-4-methylthiazol-5-yl)ethyl phosphate <=> Thiamin monophosphate + Diphosphate + CO2 (R10712, EC 2.5.1.3). Catalysed by thiamine-phosphate pyrophosphorylase: Syncc9605_0896.
9. Thiamin monophosphate => Thiamin diphosphate. ATP + Thiamin monophosphate <=> ADP + Thiamin diphosphate (R00617, EC 2.7.4.16). Catalysed by thiamine-monophosphate kinase: Syncc9605_0031.

Reaction sequence 17 (genes listed for only part of it)
1. D-Erythrose 4-phosphate <=> 4-Phospho-D-erythronate. Reaction R01825. No gene is listed for this step.
2. 4-Phospho-D-erythronate <=> 2-Oxo-3-hydroxy-4-phosphobutanoate. Reaction R04210. No gene is listed for this step.
3. 2-Oxo-3-hydroxy-4-phosphobutanoate <=> O-Phospho-4-hydroxy-L-threonine. Reaction R05085. No gene is listed for this step.
4. O-Phospho-4-hydroxy-L-threonine => 2-Amino-3-oxo-4-phosphonooxybutyrate. O-Phospho-4-hydroxy-L-threonine + NAD+ <=> 2-Amino-3-oxo-4-phosphonooxybutyrate + NADH + H+ (R05681, EC 1.1.1.262). Catalysed by 4-hydroxythreonine-4-phosphate dehydrogenase: Syncc9605_0035.
5. 2-Amino-3-oxo-4-phosphonooxybutyrate => 3-Amino-2-oxopropyl phosphate. 2-Amino-3-oxo-4-phosphonooxybutyrate <=> 3-Amino-2-oxopropyl phosphate + CO2 (R07406, EC 1.1.1.262). Catalysed by 4-hydroxythreonine-4-phosphate dehydrogenase: Syncc9605_0035.
6. 3-Amino-2-oxopropyl phosphate => Pyridoxine phosphate. 3-Amino-2-oxopropyl phosphate + 1-Deoxy-D-xylulose 5-phosphate <=> Pyridoxine phosphate + Orthophosphate + 2 H2O (R05838, EC 2.6.99.2). Catalysed by pyridoxine 5-phosphate synthase: Syncc9605_1657.
7. Pyridoxine phosphate => Pyridoxal phosphate. Pyridoxine phosphate + Oxygen <=> Hydrogen peroxide + Pyridoxal phosphate (R00278, EC 1.4.3.5). Catalysed by pyridoxamine 5'-phosphate oxidase: Syncc9605_1765.

Reaction sequence 18 (genes listed for only part of it)
1. Tetrahydrofolate => 5,10-Methylenetetrahydrofolate. 5,10-Methylenetetrahydrofolate + Glycine + H2O <=> Tetrahydrofolate + L-Serine (R00945, EC 2.1.2.1). Catalysed by glycine hydroxymethyltransferase: Syncc9605_0253.
2. 5,10-Methylenetetrahydrofolate <=> 5,10-Methenyltetrahydrofolate. 5,10-Methylenetetrahydrofolate + NADP+ <=> 5,10-Methenyltetrahydrofolate + NADPH (R01220, EC 1.5.1.5). Catalysed by methylenetetrahydrofolate dehydrogenase (NADP+) / methenyltetrahydrofolate cyclohydrolase: Syncc9605_1928.
3. 5,10-Methenyltetrahydrofolate <=> 10-Formyltetrahydrofolate. 5,10-Methenyltetrahydrofolate + H2O <=> 10-Formyltetrahydrofolate + H+ (R01655, EC 3.5.4.9). Catalysed by methylenetetrahydrofolate dehydrogenase (NADP+) / methenyltetrahydrofolate cyclohydrolase: Syncc9605_1928.
4. 10-Formyltetrahydrofolate => Tetrahydrofolate. Reaction R00943. No gene is listed for this step.

Reaction sequence 19 (genes listed for only part of it)
1. L-Valine <=> 3-Methyl-2-oxobutanoic acid. L-Valine + 2-Oxoglutarate <=> 3-Methyl-2-oxobutanoic acid + L-Glutamate (R01214, EC 2.6.1.42). Catalysed by branched-chain amino acid aminotransferase: Syncc9605_1356.
2. 3-Methyl-2-oxobutanoic acid => 2-Dehydropantoate. 5,10-Methylenetetrahydrofolate + 3-Methyl-2-oxobutanoic acid + H2O <=> Tetrahydrofolate + 2-Dehydropantoate (R01226, EC 2.1.2.11). Catalysed by 3-methyl-2-oxobutanoate hydroxymethyltransferase: Syncc9605_0845.
3. 2-Dehydropantoate => (R)-Pantoate. Reaction R02472. No gene is listed for this step.
4. New starting compound: L-Aspartate => beta-Alanine. Reaction R00489. No gene is listed for this step.
5. (R)-Pantoate + beta-Alanine => Pantothenate. ATP + (R)-Pantoate + beta-Alanine <=> AMP + Diphosphate + Pantothenate (R02473, EC 6.3.2.1). Catalysed by pantoate ligase / CMP/dCMP kinase: Syncc9605_0416.

Further reactions
- Chorismate <=> 4-Hydroxybenzoate. 4-Hydroxybenzoate + Pyruvate <=> Chorismate (R01302, EC 4.1.3.40). Catalysed by chorismate lyase: Syncc9605_2547.
- 4-Hydroxybenzoate + all-trans-Polyprenyl diphosphate => 4-Hydroxy-3-polyprenylbenzoate. all-trans-Polyprenyl diphosphate + 4-Hydroxybenzoate <=> 4-Hydroxy-3-polyprenylbenzoate + Diphosphate (R05000, EC 2.5.1.39). Catalysed by 4-hydroxybenzoate polyprenyltransferase: Syncc9605_0622.
- 4-Hydroxy-3-polyprenylbenzoate => 2-Polyprenylphenol. 2-Polyprenylphenol + CO2 <=> 4-Hydroxy-3-polyprenylbenzoate (R04985, EC 4.1.1.98). Catalysed by 4-hydroxy-3-polyprenylbenzoate decarboxylase: Syncc9605_1132; flavin prenyltransferase: Syncc9605_1313.
- 2-Polyprenyl-6-methoxyphenol => 2-Methoxy-6-all-trans-polyprenyl-1,4-benzoquinol. 2-Polyprenyl-6-methoxyphenol + Oxygen <=> 2-Methoxy-6-all-trans-polyprenyl-1,4-benzoquinol + H2O (R12658, EC 1.14.13.-). Catalysed by 2-octaprenyl-6-methoxyphenol hydroxylase: Syncc9605_1832.
- Coproporphyrin III => Fe-coproporphyrin III. Fe-coproporphyrin III + 2 H+ <=> Coproporphyrin III + Fe2+ (R11329, EC 4.99.1.9). Catalysed by protoporphyrin/coproporphyrin ferrochelatase: Syncc9605_0716.
- D-Fructose 6-phosphate => D-Mannose 6-phosphate. D-Mannose 6-phosphate <=> D-Fructose 6-phosphate (R00772, EC 5.3.1.8). Catalysed by mannose-6-phosphate isomerase: Syncc9605_1649.
- D-Mannose 1-phosphate => GDP-mannose. GTP + D-Mannose 1-phosphate <=> Diphosphate + GDP-mannose (R00885, EC 2.7.7.13). Catalysed by mannose-1-phosphate guanylyltransferase: Syncc9605_2404.
- 7,8-Dihydroneopterin => 6-(Hydroxymethyl)-7,8-dihydropterin. 7,8-Dihydroneopterin <=> Glycolaldehyde + 6-(Hydroxymethyl)-7,8-dihydropterin (R03504, EC 4.1.2.25). Catalysed by 7,8-dihydroneopterin aldolase/epimerase/oxygenase: Syncc9605_1027.
- 6-(Hydroxymethyl)-7,8-dihydropterin => Dihydropteroate. 6-(Hydroxymethyl)-7,8-dihydropterin + 4-Aminobenzoate <=> Dihydropteroate + H2O (R03066, EC 2.5.1.15). Catalysed by dihydropteroate synthase: Syncc9605_1826.
- 6-Hydroxymethyl-7,8-dihydropterin diphosphate => Dihydropteroate. 6-Hydroxymethyl-7,8-dihydropterin diphosphate + 4-Aminobenzoate <=> Diphosphate + Dihydropteroate (R03067, EC 2.5.1.15). Catalysed by dihydropteroate synthase: Syncc9605_1826.
- Dihydropteroate => Dihydrofolate. ATP + Dihydropteroate + L-Glutamate <=> ADP + Orthophosphate + Dihydrofolate (R02237, EC 6.3.2.12, 6.3.2.17). Catalysed by dihydrofolate synthase / folylpolyglutamate synthase: Syncc9605_0857.
- UDP-glucose => UDP-glucuronate. UDP-glucose + H2O + 2 NAD+ <=> UDP-glucuronate + 2 NADH + 2 H+ (R00286, EC 1.1.1.22). Catalysed by UDPglucose 6-dehydrogenase: Syncc9605_0190.
- Phosphoenolpyruvate => (2R)-O-Phospho-3-sulfolactate. (2R)-O-Phospho-3-sulfolactate <=> Sulfite + Phosphoenolpyruvate (R07476, EC 4.4.1.19). Catalysed by phosphosulfolactate synthase: Syncc9605_1170.
- (2R)-O-Phospho-3-sulfolactate => (2R)-3-Sulfolactate. (2R)-O-Phospho-3-sulfolactate + H2O <=> (2R)-3-Sulfolactate + Orthophosphate (R05789, EC 3.1.3.71). Catalysed by 2-phosphosulfolactate phosphatase: Syncc9605_1133.
- 3-Aminopropanal => beta-Alanine. 3-Aminopropanal + NAD+ + H2O <=> beta-Alanine + NADH + H+ (R00904, EC 1.2.1.3). Catalysed by aldehyde dehydrogenase (NAD+): Syncc9605_0497.
- 8-Amino-7-(carboxyamino)nonanoate => Dethiobiotin. 8-Amino-7-(carboxyamino)nonanoate + ATP <=> Dethiobiotin + ADP + Orthophosphate (R12934, EC 6.3.3.3). Catalysed by dethiobiotin synthetase: Syncc9605_2051.
- gamma-L-Glutamyl-L-cysteine => Glutathione. ATP + gamma-L-Glutamyl-L-cysteine + Glycine <=> ADP + Orthophosphate + Glutathione (R00497, EC 6.3.2.3). Catalysed by glutathione synthase: Syncc9605_2440.
- 2-Methyl-6-solanyl-1,4-benzoquinol => Plastoquinol-9. S-Adenosyl-L-methionine + 2-Methyl-6-solanyl-1,4-benzoquinol <=> S-Adenosyl-L-homocysteine + Plastoquinol-9 (R10709, EC 2.1.1.295). Catalysed by MPBQ/MSBQ methyltransferase: Syncc9605_0317.
- Chorismate => 4-Amino-4-deoxychorismate. Chorismate + L-Glutamine <=> 4-Amino-4-deoxychorismate + L-Glutamate (R01716, EC 2.6.1.85). Catalysed by para-aminobenzoate synthetase component II: Syncc9605_2446; para-aminobenzoate synthetase component I: Syncc9605_2603.
- 2-Methyl-6-phytylquinol => 2,3-Dimethyl-5-phytylquinol. 2-Methyl-6-phytylquinol + S-Adenosyl-L-methionine <=> 2,3-Dimethyl-5-phytylquinol + S-Adenosyl-L-homocysteine (R07501, EC 2.1.1.295). Catalysed by MPBQ/MSBQ methyltransferase: Syncc9605_0317.
- Heme => Heme O. Heme + H2O + trans,trans-Farnesyl diphosphate <=> Heme O + Diphosphate (R07411, EC 2.5.1.141). Catalysed by heme o synthase: Syncc9605_0610.
- Heme O => Heme A. Heme O + H2O + 2 Acceptor <=> Heme A + 2 Reduced acceptor (R07412, EC 1.17.99.9). Catalysed by heme a synthase: Syncc9605_0609.
- GTP => 7,8-Dihydroneopterin 3'-triphosphate. GTP + H2O <=> 7,8-Dihydroneopterin 3'-triphosphate + Formate (R00424, EC 3.5.4.16). Catalysed by GTP cyclohydrolase IA: Syncc9605_0732.
- 7,8-Dihydroneopterin 3'-triphosphate => 6-Pyruvoyltetrahydropterin. 7,8-Dihydroneopterin 3'-triphosphate <=> 6-Pyruvoyltetrahydropterin + Triphosphate (R04286, EC 4.2.3.12). Catalysed by 6-pyruvoyltetrahydropterin/6-carboxytetrahydropterin synthase: Syncc9605_1005, Syncc9605_2344.
- 4-Methyl-5-(2-phosphooxyethyl)thiazole + 4-Amino-5-hydroxymethyl-2-methylpyrimidine diphosphate => Thiamin monophosphate. 4-Amino-5-hydroxymethyl-2-methylpyrimidine diphosphate + 4-Methyl-5-(2-phosphooxyethyl)thiazole <=> Diphosphate + Thiamin monophosphate (R03223, EC 2.5.1.3). Catalysed by thiamine-phosphate pyrophosphorylase: Syncc9605_0896.
- NAD+ => NADP+. ATP + NAD+ <=> ADP + NADP+ (R00104, EC 2.7.1.23). Catalysed by NAD+ kinase: Syncc9605_0914, Syncc9605_2408.
- Tetrahydrofolate <=> THF-L-glutamate. ATP + Tetrahydrofolate + L-Glutamate <=> ADP + Orthophosphate + THF-L-glutamate (R00942, EC 6.3.2.17). Catalysed by dihydrofolate synthase / folylpolyglutamate synthase: Syncc9605_0857.
- UDP-glucuronate <=> UDP-D-galacturonate (R01385, EC 5.1.3.6). Catalysed by UDP-glucuronate 4-epimerase: Syncc9605_0191.
- Enzyme N6-(dihydrolipoyl)lysine <=> Enzyme N6-(lipoyl)lysine. Enzyme N6-(dihydrolipoyl)lysine + NAD+ <=> Enzyme N6-(lipoyl)lysine + NADH + H+ (R07618, EC 1.8.1.4). Catalysed by dihydrolipoyl dehydrogenase: Syncc9605_0869.
- L-Methionine => S-Adenosyl-L-methionine. Orthophosphate + Diphosphate + S-Adenosyl-L-methionine <=> ATP + L-Methionine + H2O (R00177, EC 2.5.1.6). Catalysed by S-adenosylmethionine synthetase: Syncc9605_0466.
- Cob(I)alamin => Cobamide coenzyme. ATP + Cob(I)alamin <=> Triphosphate + Cobamide coenzyme (R01492, EC 2.5.1.17). Catalysed by cob(I)alamin adenosyltransferase: Syncc9605_0271; cob(I)alamin adenosyltransferase: Syncc9605_0391, Syncc9605_0713.
- L-Cysteine => [Enzyme]-S-sulfanylcysteine. [Enzyme]-cysteine + L-Cysteine <=> [Enzyme]-S-sulfanylcysteine + L-Alanine (R07460, EC 2.8.1.7). Catalysed by cysteine desulfurase: Syncc9605_1370, Syncc9605_2429.
- Octanoic acid => [Lipoyl-carrier protein E2]-N6-octanoyl-L-lysine. ATP + Octanoic acid + Lipoyl-carrier protein E2 <=> [Lipoyl-carrier protein E2]-N6-octanoyl-L-lysine + AMP + Diphosphate (R12429, EC 6.3.1.20). Catalysed by lipoate---protein ligase: Syncc9605_0735.
- THF-polyglutamate <=> THF-polyglutamate. ATP + THF-polyglutamate(n) + L-Glutamate <=> ADP + Orthophosphate + THF-polyglutamate(n+1) (R04241, EC 6.3.2.17). Catalysed by dihydrofolate synthase / folylpolyglutamate synthase: Syncc9605_0857.

Other genes on the map
- Syncc9605_0211: 2-amino-4-hydroxy-6-hydroxymethyldihydropteridine pyrophosphokinase [K00950; EC 2.7.6.3]

This pathway is Biosynthesis of cofactors - Synechococcus sp. CC9605.
KEGG pathway syd01240

Modules complete in this genome
- Adenine ribonucleotide biosynthesis, IMP => ADP,ATP (M00049)
- Pyrimidine ribonucleotide biosynthesis, UMP => UDP/UTP,CDP/CTP (M00052)
- NAD biosynthesis, aspartate => quinolinate => NAD (M00115)
- Coenzyme A biosynthesis, pantothenate => CoA (M00120)
- Heme biosynthesis, plants and bacteria, glutamate => heme (M00121)
- Biotin biosynthesis, pimeloyl-ACP/CoA => biotin (M00123)
- Pimeloyl-ACP biosynthesis, BioC-BioH pathway, malonyl-ACP => pimeloyl-ACP (M00572)
- Lipoic acid biosynthesis, plants and bacteria, octanoyl-ACP => dihydrolipoyl-E2/H (M00881)
- Molybdenum cofactor biosynthesis, GTP => molybdenum cofactor (M00880)
